Model Exported from COBRA Toolbox (hongzhonglu/yeast_GEM_multi_omics_analysis): Glycerolipid metabolism (part 3 of 3)
Organism: Saccharomyces cerevisiae S288C
344 reactions and 27 genes.

reaction | equation | compartment | EC | gene rule | PMID
PC phospholipase A2 (1-16:1, 2-18:1), lipid particle | H2O + phosphatidylcholine (1-16:1, 2-18:1) -> H+ + oleate + 1-acylglycerophosphocholine (16:1) | cytoplasm | - | TGL4 [YKR089C] | -
PC phospholipase A2 (1-18:0, 2-18:1), lipid particle | H2O + phosphatidylcholine (1-18:0, 2-18:1) -> H+ + oleate + 1-acylglycerophosphocholine (18:0) | cytoplasm | - | TGL4 [YKR089C] | -
PC phospholipase A2 (1-18:1, 2-18:1), lipid particle | H2O + phosphatidylcholine (1-18:1, 2-18:1) -> H+ + oleate + 1-acylglycerophosphocholine (18:1) | cytoplasm | - | TGL4 [YKR089C] | -
PE phospholipase A2 (1-16:0, 2-16:1), lipid particle | H2O + phosphatidylethanolamine (1-16:0, 2-16:1) -> H+ + palmitoleate + 1-acylglycerophosphoethanolamine (16:0) | cytoplasm | - | TGL4 [YKR089C] | -
PE phospholipase A2 (1-16:1, 2-16:1), lipid particle | H2O + phosphatidylethanolamine (1-16:1, 2-16:1) -> H+ + palmitoleate + 1-acylglycerophosphoethanolamine (16:1) | cytoplasm | - | TGL4 [YKR089C] | -
PE phospholipase A2 (1-18:0, 2-16:1), lipid particle | H2O + phosphatidylethanolamine (1-18:0, 2-16:1) -> H+ + palmitoleate + 1-acylglycerophosphoethanolamine (18:0) | cytoplasm | - | TGL4 [YKR089C] | -
PE phospholipase A2 (1-18:1, 2-16:1), lipid particle | H2O + phosphatidylethanolamine (1-18:1, 2-16:1) -> H+ + palmitoleate + 1-acylglycerophosphoethanolamine (18:1) | cytoplasm | - | TGL4 [YKR089C] | -
PE phospholipase A2 (1-16:0, 2-18:1), lipid particle | H2O + phosphatidylethanolamine (1-16:0, 2-18:1) -> H+ + oleate + 1-acylglycerophosphoethanolamine (16:0) | cytoplasm | - | TGL4 [YKR089C] | -
PE phospholipase A2 (1-16:1, 2-18:1), lipid particle | H2O + phosphatidylethanolamine (1-16:1, 2-18:1) -> H+ + oleate + 1-acylglycerophosphoethanolamine (16:1) | cytoplasm | - | TGL4 [YKR089C] | -
PE phospholipase A2 (1-18:0, 2-18:1), lipid particle | H2O + phosphatidylethanolamine (1-18:0, 2-18:1) -> H+ + oleate + 1-acylglycerophosphoethanolamine (18:0) | cytoplasm | - | TGL4 [YKR089C] | -
PE phospholipase A2 (1-18:1, 2-18:1), lipid particle | H2O + phosphatidylethanolamine (1-18:1, 2-18:1) -> H+ + oleate + 1-acylglycerophosphoethanolamine (18:1) | cytoplasm | - | TGL4 [YKR089C] | -
acyl-CoA:sn-glycerol-3-phosphate 1-O-acyltransferase | Acyl-CoA + 1-acyl-sn-glycerol 3-phosphate <-> CoA + 1,2-diacyl-sn-glycerol 3-phosphate | cytoplasm | - | ICT1 [YLR099C] or LOA1 [YPR139C] | -
D-Glyceraldehyde:NAD+ oxidoreductase | D-glyceraldehyde + H2O + NAD <-> 2 H+ + NADH + D-Glycerate | cytoplasm | - | HFD1 [YMR110C] | -
Glycerol-2-phosphate phosphohydrolase | H2O + glycerol 2-phosphate(2-) -> glycerol + phosphate | cytoplasm | - | - | -
glycerol-1-phosphate phosphohydrolase | H2O + glycerol 1-phosphate -> glycerol + phosphate | cytoplasm | - | GPP1 [YIL053W] or GPP2 [YER062C] | -
PA phosphatase (1-16:0, 2-16:1), vacuolar membrane | phosphatidate (1-16:0, 2-16:1) + H2O -> phosphate + diglyceride (1-16:0, 2-16:1) + 2 H+ | cytoplasm | - | DPP1 [YDR284C] | -
PA phosphatase (1-16:0, 2-18:1), vacuolar membrane | H2O + phosphatidate (1-16:0, 2-18:1) -> phosphate + diglyceride (1-16:0, 2-18:1) + 2 H+ | cytoplasm | - | DPP1 [YDR284C] | -
PA phosphatase (1-16:1, 2-16:1), vacuolar membrane | H2O + phosphatidate (1-16:1, 2-16:1) -> phosphate + diglyceride (1-16:1, 2-16:1) + 2 H+ | cytoplasm | - | DPP1 [YDR284C] | -
PA phosphatase (1-16:1, 2-18:1), vacuolar membrane | H2O + phosphatidate (1-16:1, 2-18:1) -> phosphate + diglyceride (1-16:1, 2-18:1) + 2 H+ | cytoplasm | - | DPP1 [YDR284C] | -
PA phosphatase (1-18:0, 2-16:1), vacuolar membrane | H2O + phosphatidate (1-18:0, 2-16:1) -> phosphate + diglyceride (1-18:0, 2-16:1) + 2 H+ | cytoplasm | - | DPP1 [YDR284C] | -
PA phosphatase (1-18:0, 2-18:1), vacuolar membrane | H2O + phosphatidate (1-18:0, 2-18:1) -> phosphate + diglyceride (1-18:0, 2-18:1) + 2 H+ | cytoplasm | - | DPP1 [YDR284C] | -
PA phosphatase (1-18:1, 2-16:1), vacuolar membrane | H2O + phosphatidate (1-18:1, 2-16:1) -> phosphate + diglyceride (1-18:1, 2-16:1) + 2 H+ | cytoplasm | - | DPP1 [YDR284C] | -
PA phosphatase (1-18:1, 2-18:1), vacuolar membrane | H2O + phosphatidate (1-18:1, 2-18:1) -> phosphate + diglyceride (1-18:1, 2-18:1) + 2 H+ | cytoplasm | - | DPP1 [YDR284C] | -
PA phosphatase (1-16:0, 2-16:1), Golgi membrane | phosphatidate (1-16:0, 2-16:1) + H2O -> phosphate + diglyceride (1-16:0, 2-16:1) + 2 H+ | cytoplasm | - | LPP1 [YDR503C] | -
PA phosphatase (1-16:0, 2-18:1), Golgi membrane | H2O + phosphatidate (1-16:0, 2-18:1) -> phosphate + diglyceride (1-16:0, 2-18:1) + 2 H+ | cytoplasm | - | LPP1 [YDR503C] | -
PA phosphatase (1-16:1, 2-16:1), Golgi membrane | H2O + phosphatidate (1-16:1, 2-16:1) -> phosphate + diglyceride (1-16:1, 2-16:1) + 2 H+ | cytoplasm | - | LPP1 [YDR503C] | -
PA phosphatase (1-16:1, 2-18:1), Golgi membrane | H2O + phosphatidate (1-16:1, 2-18:1) -> phosphate + diglyceride (1-16:1, 2-18:1) + 2 H+ | cytoplasm | - | LPP1 [YDR503C] | -
PA phosphatase (1-18:0, 2-16:1), Golgi membrane | H2O + phosphatidate (1-18:0, 2-16:1) -> phosphate + diglyceride (1-18:0, 2-16:1) + 2 H+ | cytoplasm | - | LPP1 [YDR503C] | -
PA phosphatase (1-18:0, 2-18:1), Golgi membrane | H2O + phosphatidate (1-18:0, 2-18:1) -> phosphate + diglyceride (1-18:0, 2-18:1) + 2 H+ | cytoplasm | - | LPP1 [YDR503C] | -
PA phosphatase (1-18:1, 2-16:1), Golgi membrane | H2O + phosphatidate (1-18:1, 2-16:1) -> phosphate + diglyceride (1-18:1, 2-16:1) + 2 H+ | cytoplasm | - | LPP1 [YDR503C] | -
PA phosphatase (1-18:1, 2-18:1), Golgi membrane | H2O + phosphatidate (1-18:1, 2-18:1) -> phosphate + diglyceride (1-18:1, 2-18:1) + 2 H+ | cytoplasm | - | LPP1 [YDR503C] | -
diacylglycerol acyltransferase (1-16:0, 2-16:1, 3-16:0), lipid particle | palmitoyl-CoA + diglyceride (1-16:0, 2-16:1) -> CoA + triglyceride (1-16:0, 2-16:1, 3-16:0) | cytoplasm | - | DGA1 [YOR245C] | -
TAG lipase (1-16:0, 2-16:1, 3-16:0), lipid particle | triglyceride (1-16:0, 2-16:1, 3-16:0) + H2O -> H+ + palmitate + diglyceride (1-16:0, 2-16:1) | cytoplasm | - | LDH1 [YBR204C] or TGL4 [YKR089C] or TGL3 [YMR313C] or TGL5 [YOR081C] or ATG15 [YCR068W] | -
diacylglycerol acyltransferase (1-16:0, 2-16:1, 3-16:1), lipid particle | palmitoleoyl-CoA(4-) + diglyceride (1-16:0, 2-16:1) -> CoA + triglyceride (1-16:0, 2-16:1, 3-16:1) | cytoplasm | - | DGA1 [YOR245C] | -
TAG lipase (1-16:0, 2-16:1, 3-16:1), lipid particle | triglyceride (1-16:0, 2-16:1, 3-16:1) + H2O -> H+ + palmitoleate + diglyceride (1-16:0, 2-16:1) | cytoplasm | - | LDH1 [YBR204C] or TGL4 [YKR089C] or TGL3 [YMR313C] or TGL5 [YOR081C] | -
diacylglycerol acyltransferase (1-16:0, 2-16:1, 3-18:0), lipid particle | stearoyl-CoA + diglyceride (1-16:0, 2-16:1) -> CoA + triglyceride (1-16:0, 2-16:1, 3-18:0) | cytoplasm | - | DGA1 [YOR245C] | -
TAG lipase (1-16:0, 2-16:1, 3-18:0), lipid particle | triglyceride (1-16:0, 2-16:1, 3-18:0) + H2O -> H+ + stearate + diglyceride (1-16:0, 2-16:1) | cytoplasm | - | LDH1 [YBR204C] or TGL4 [YKR089C] or TGL3 [YMR313C] or TGL5 [YOR081C] | -
diacylglycerol acyltransferase (1-16:0, 2-16:1, 3-18:1), lipid particle | oleoyl-CoA + diglyceride (1-16:0, 2-16:1) -> CoA + triglyceride (1-16:0, 2-16:1, 3-18:1) | cytoplasm | - | DGA1 [YOR245C] | -
TAG lipase (1-16:0, 2-16:1, 3-18:1), lipid particle | triglyceride (1-16:0, 2-16:1, 3-18:1) + H2O -> H+ + oleate + diglyceride (1-16:0, 2-16:1) | cytoplasm | - | LDH1 [YBR204C] or TGL4 [YKR089C] or TGL3 [YMR313C] or TGL5 [YOR081C] | -
diacylglycerol acyltransferase (1-16:0, 2-18:1, 3-16:0), lipid particle | palmitoyl-CoA + diglyceride (1-16:0, 2-18:1) -> CoA + triglyceride (1-16:0, 2-18:1, 3-16:0) | cytoplasm | - | DGA1 [YOR245C] | -
TAG lipase (1-16:0, 2-18:1, 3-16:0), lipid particle | triglyceride (1-16:0, 2-18:1, 3-16:0) + H2O -> H+ + palmitate + diglyceride (1-16:0, 2-18:1) | cytoplasm | - | LDH1 [YBR204C] or TGL4 [YKR089C] or TGL3 [YMR313C] or TGL5 [YOR081C] | -
diacylglycerol acyltransferase (1-16:0, 2-18:1, 3-16:1), lipid particle | palmitoleoyl-CoA(4-) + diglyceride (1-16:0, 2-18:1) -> CoA + triglyceride (1-16:0, 2-18:1, 3-16:1) | cytoplasm | - | DGA1 [YOR245C] | -
TAG lipase (1-16:0, 2-18:1, 3-16:1), lipid particle | triglyceride (1-16:0, 2-18:1, 3-16:1) + H2O -> H+ + palmitoleate + diglyceride (1-16:0, 2-18:1) | cytoplasm | - | LDH1 [YBR204C] or TGL4 [YKR089C] or TGL3 [YMR313C] or TGL5 [YOR081C] | -
diacylglycerol acyltransferase (1-16:0, 2-18:1, 3-18:0), lipid particle | stearoyl-CoA + diglyceride (1-16:0, 2-18:1) -> CoA + triglyceride (1-16:0, 2-18:1, 3-18:0) | cytoplasm | - | DGA1 [YOR245C] | -
TAG lipase (1-16:0, 2-18:1, 3-18:0), lipid particle | triglyceride (1-16:0, 2-18:1, 3-18:0) + H2O -> H+ + stearate + diglyceride (1-16:0, 2-18:1) | cytoplasm | - | LDH1 [YBR204C] or TGL4 [YKR089C] or TGL3 [YMR313C] or TGL5 [YOR081C] | -
diacylglycerol acyltransferase (1-16:0, 2-18:1, 3-18:1), lipid particle | oleoyl-CoA + diglyceride (1-16:0, 2-18:1) -> CoA + triglyceride (1-16:0, 2-18:1, 3-18:1) | cytoplasm | - | DGA1 [YOR245C] | -
TAG lipase (1-16:0, 2-18:1, 3-18:1), lipid particle | triglyceride (1-16:0, 2-18:1, 3-18:1) + H2O -> H+ + oleate + diglyceride (1-16:0, 2-18:1) | cytoplasm | - | LDH1 [YBR204C] or TGL4 [YKR089C] or TGL3 [YMR313C] or TGL5 [YOR081C] | -
diacylglycerol acyltransferase (1-16:1, 2-16:1, 3-16:0), lipid particle | palmitoyl-CoA + diglyceride (1-16:1, 2-16:1) -> CoA + triglyceride (1-16:1, 2-16:1, 3-16:0) | cytoplasm | - | DGA1 [YOR245C] | -
TAG lipase (1-16:1, 2-16:1, 3-16:0), lipid particle | triglyceride (1-16:1, 2-16:1, 3-16:0) + H2O -> H+ + palmitate + diglyceride (1-16:1, 2-16:1) | cytoplasm | - | LDH1 [YBR204C] or TGL4 [YKR089C] or TGL3 [YMR313C] or TGL5 [YOR081C] | -
diacylglycerol acyltransferase (1-16:1, 2-16:1, 3-16:1), lipid particle | palmitoleoyl-CoA(4-) + diglyceride (1-16:1, 2-16:1) -> CoA + triglyceride (1-16:1, 2-16:1, 3-16:1) | cytoplasm | - | DGA1 [YOR245C] | -
TAG lipase (1-16:1, 2-16:1, 3-16:1), lipid particle | triglyceride (1-16:1, 2-16:1, 3-16:1) + H2O -> H+ + palmitoleate + diglyceride (1-16:1, 2-16:1) | cytoplasm | - | LDH1 [YBR204C] or TGL4 [YKR089C] or TGL3 [YMR313C] or TGL5 [YOR081C] | -
diacylglycerol acyltransferase (1-16:1, 2-16:1, 3-18:0), lipid particle | stearoyl-CoA + diglyceride (1-16:1, 2-16:1) -> CoA + triglyceride (1-16:1, 2-16:1, 3-18:0) | cytoplasm | - | DGA1 [YOR245C] | -
TAG lipase (1-16:1, 2-16:1, 3-18:0), lipid particle | triglyceride (1-16:1, 2-16:1, 3-18:0) + H2O -> H+ + stearate + diglyceride (1-16:1, 2-16:1) | cytoplasm | - | LDH1 [YBR204C] or TGL4 [YKR089C] or TGL3 [YMR313C] or TGL5 [YOR081C] | -
diacylglycerol acyltransferase (1-16:1, 2-16:1, 3-18:1), lipid particle | oleoyl-CoA + diglyceride (1-16:1, 2-16:1) -> CoA + triglyceride (1-16:1, 2-16:1, 3-18:1) | cytoplasm | - | DGA1 [YOR245C] | -
TAG lipase (1-16:1, 2-16:1, 3-18:1), lipid particle | triglyceride (1-16:1, 2-16:1, 3-18:1) + H2O -> H+ + oleate + diglyceride (1-16:1, 2-16:1) | cytoplasm | - | LDH1 [YBR204C] or TGL4 [YKR089C] or TGL3 [YMR313C] or TGL5 [YOR081C] | -
DAG lipase (1-16:1, 2-16:1), lipid particle | diglyceride (1-16:1, 2-16:1) + H2O -> H+ + palmitoleate + 1-monoglyceride (16:1) | cytoplasm | - | ATG15 [YCR068W] or TGL3 [YMR313C] | -
MAG lipase (1-16:1), lipid particle | H2O + 1-monoglyceride (16:1) -> H+ + palmitoleate + glycerol | cytoplasm | - | YJU3 [YKL094W] | -
diacylglycerol acyltransferase (1-16:1, 2-18:1, 3-16:0), lipid particle | palmitoyl-CoA + diglyceride (1-16:1, 2-18:1) -> CoA + triglyceride (1-16:1, 2-18:1, 3-16:0) | cytoplasm | - | DGA1 [YOR245C] | -
TAG lipase (1-16:1, 2-18:1, 3-16:0), lipid particle | triglyceride (1-16:1, 2-18:1, 3-16:0) + H2O -> H+ + palmitate + diglyceride (1-16:1, 2-18:1) | cytoplasm | - | LDH1 [YBR204C] or TGL4 [YKR089C] or TGL3 [YMR313C] or TGL5 [YOR081C] | -
diacylglycerol acyltransferase (1-16:1, 2-18:1, 3-16:1), lipid particle | palmitoleoyl-CoA(4-) + diglyceride (1-16:1, 2-18:1) -> CoA + triglyceride (1-16:1, 2-18:1, 3-16:1) | cytoplasm | - | DGA1 [YOR245C] | -
TAG lipase (1-16:1, 2-18:1, 3-16:1), lipid particle | triglyceride (1-16:1, 2-18:1, 3-16:1) + H2O -> H+ + palmitoleate + diglyceride (1-16:1, 2-18:1) | cytoplasm | - | LDH1 [YBR204C] or TGL4 [YKR089C] or TGL3 [YMR313C] or TGL5 [YOR081C] | -
diacylglycerol acyltransferase (1-16:1, 2-18:1, 3-18:0), lipid particle | stearoyl-CoA + diglyceride (1-16:1, 2-18:1) -> CoA + triglyceride (1-16:1, 2-18:1, 3-18:0) | cytoplasm | - | DGA1 [YOR245C] | -
TAG lipase (1-16:1, 2-18:1, 3-18:0), lipid particle | triglyceride (1-16:1, 2-18:1, 3-18:0) + H2O -> H+ + stearate + diglyceride (1-16:1, 2-18:1) | cytoplasm | - | LDH1 [YBR204C] or TGL4 [YKR089C] or TGL3 [YMR313C] or TGL5 [YOR081C] | -
diacylglycerol acyltransferase (1-16:1, 2-18:1, 3-18:1), lipid particle | oleoyl-CoA + diglyceride (1-16:1, 2-18:1) -> CoA + triglyceride (1-16:1, 2-18:1, 3-18:1) | cytoplasm | - | DGA1 [YOR245C] | -
TAG lipase (1-16:1, 2-18:1, 3-18:1), lipid particle | triglyceride (1-16:1, 2-18:1, 3-18:1) + H2O -> H+ + oleate + diglyceride (1-16:1, 2-18:1) | cytoplasm | - | LDH1 [YBR204C] or TGL4 [YKR089C] or TGL3 [YMR313C] or TGL5 [YOR081C] | -
diacylglycerol acyltransferase (1-18:0, 2-16:1, 3-16:0), lipid particle | palmitoyl-CoA + diglyceride (1-18:0, 2-16:1) -> CoA + triglyceride (1-18:0, 2-16:1, 3-16:0) | cytoplasm | - | DGA1 [YOR245C] | -
TAG lipase (1-18:0, 2-16:1, 3-16:0), lipid particle | triglyceride (1-18:0, 2-16:1, 3-16:0) + H2O -> H+ + palmitate + diglyceride (1-18:0, 2-16:1) | cytoplasm | - | LDH1 [YBR204C] or TGL4 [YKR089C] or TGL3 [YMR313C] or TGL5 [YOR081C] | -
diacylglycerol acyltransferase (1-18:0, 2-16:1, 3-16:1), lipid particle | palmitoleoyl-CoA(4-) + diglyceride (1-18:0, 2-16:1) -> CoA + triglyceride (1-18:0, 2-16:1, 3-16:1) | cytoplasm | - | DGA1 [YOR245C] | -
TAG lipase (1-18:0, 2-16:1, 3-16:1), lipid particle | triglyceride (1-18:0, 2-16:1, 3-16:1) + H2O -> H+ + palmitoleate + diglyceride (1-18:0, 2-16:1) | cytoplasm | - | LDH1 [YBR204C] or TGL4 [YKR089C] or TGL3 [YMR313C] or TGL5 [YOR081C] | -
diacylglycerol acyltransferase (1-18:0, 2-16:1, 3-18:0), lipid particle | stearoyl-CoA + diglyceride (1-18:0, 2-16:1) -> CoA + triglyceride (1-18:0, 2-16:1, 3-18:0) | cytoplasm | - | DGA1 [YOR245C] | -
TAG lipase (1-18:0, 2-16:1, 3-18:0), lipid particle | triglyceride (1-18:0, 2-16:1, 3-18:0) + H2O -> H+ + stearate + diglyceride (1-18:0, 2-16:1) | cytoplasm | - | LDH1 [YBR204C] or TGL4 [YKR089C] or TGL3 [YMR313C] or TGL5 [YOR081C] | -
diacylglycerol acyltransferase (1-18:0, 2-16:1, 3-18:1), lipid particle | oleoyl-CoA + diglyceride (1-18:0, 2-16:1) -> CoA + triglyceride (1-18:0, 2-16:1, 3-18:1) | cytoplasm | - | DGA1 [YOR245C] | -
TAG lipase (1-18:0, 2-16:1, 3-18:1), lipid particle | triglyceride (1-18:0, 2-16:1, 3-18:1) + H2O -> H+ + oleate + diglyceride (1-18:0, 2-16:1) | cytoplasm | - | LDH1 [YBR204C] or TGL4 [YKR089C] or TGL3 [YMR313C] or TGL5 [YOR081C] | -
diacylglycerol acyltransferase (1-18:0, 2-18:1, 3-16:0), lipid particle | palmitoyl-CoA + diglyceride (1-18:0, 2-18:1) -> CoA + triglyceride (1-18:0, 2-18:1, 3-16:0) | cytoplasm | - | DGA1 [YOR245C] | -
TAG lipase (1-18:0, 2-18:1, 3-16:0), lipid particle | triglyceride (1-18:0, 2-18:1, 3-16:0) + H2O -> H+ + palmitate + diglyceride (1-18:0, 2-18:1) | cytoplasm | - | LDH1 [YBR204C] or TGL4 [YKR089C] or TGL3 [YMR313C] or TGL5 [YOR081C] | -
diacylglycerol acyltransferase (1-18:0, 2-18:1, 3-16:1), lipid particle | palmitoleoyl-CoA(4-) + diglyceride (1-18:0, 2-18:1) -> CoA + triglyceride (1-18:0, 2-18:1, 3-16:1) | cytoplasm | - | DGA1 [YOR245C] | -
TAG lipase (1-18:0, 2-18:1, 3-16:1), lipid particle | triglyceride (1-18:0, 2-18:1, 3-16:1) + H2O -> H+ + palmitoleate + diglyceride (1-18:0, 2-18:1) | cytoplasm | - | LDH1 [YBR204C] or TGL4 [YKR089C] or TGL3 [YMR313C] or TGL5 [YOR081C] | -
diacylglycerol acyltransferase (1-18:0, 2-18:1, 3-18:0), lipid particle | stearoyl-CoA + diglyceride (1-18:0, 2-18:1) -> CoA + triglyceride (1-18:0, 2-18:1, 3-18:0) | cytoplasm | - | DGA1 [YOR245C] | -
TAG lipase (1-18:0, 2-18:1, 3-18:0), lipid particle | triglyceride (1-18:0, 2-18:1, 3-18:0) + H2O -> H+ + stearate + diglyceride (1-18:0, 2-18:1) | cytoplasm | - | LDH1 [YBR204C] or TGL4 [YKR089C] or TGL3 [YMR313C] or TGL5 [YOR081C] | -
diacylglycerol acyltransferase (1-18:0, 2-18:1, 3-18:1), lipid particle | oleoyl-CoA + diglyceride (1-18:0, 2-18:1) -> CoA + triglyceride (1-18:0, 2-18:1, 3-18:1) | cytoplasm | - | DGA1 [YOR245C] | -
TAG lipase (1-18:0, 2-18:1, 3-18:1), lipid particle | triglyceride (1-18:0, 2-18:1, 3-18:1) + H2O -> H+ + oleate + diglyceride (1-18:0, 2-18:1) | cytoplasm | - | LDH1 [YBR204C] or TGL4 [YKR089C] or TGL3 [YMR313C] or TGL5 [YOR081C] | -
diacylglycerol acyltransferase (1-18:1, 2-16:1, 3-16:0), lipid particle | palmitoyl-CoA + diglyceride (1-18:1, 2-16:1) -> CoA + triglyceride (1-18:1, 2-16:1, 3-16:0) | cytoplasm | - | DGA1 [YOR245C] | -
TAG lipase (1-18:1, 2-16:1, 3-16:0), lipid particle | triglyceride (1-18:1, 2-16:1, 3-16:0) + H2O -> H+ + palmitate + diglyceride (1-18:1, 2-16:1) | cytoplasm | - | LDH1 [YBR204C] or TGL4 [YKR089C] or TGL3 [YMR313C] or TGL5 [YOR081C] | -
diacylglycerol acyltransferase (1-18:1, 2-16:1, 3-16:1), lipid particle | palmitoleoyl-CoA(4-) + diglyceride (1-18:1, 2-16:1) -> CoA + triglyceride (1-18:1, 2-16:1, 3-16:1) | cytoplasm | - | DGA1 [YOR245C] | -
TAG lipase (1-18:1, 2-16:1, 3-16:1), lipid particle | triglyceride (1-18:1, 2-16:1, 3-16:1) + H2O -> H+ + palmitoleate + diglyceride (1-18:1, 2-16:1) | cytoplasm | - | LDH1 [YBR204C] or TGL4 [YKR089C] or TGL3 [YMR313C] or TGL5 [YOR081C] | -
diacylglycerol acyltransferase (1-18:1, 2-16:1, 3-18:0), lipid particle | stearoyl-CoA + diglyceride (1-18:1, 2-16:1) -> CoA + triglyceride (1-18:1, 2-16:1, 3-18:0) | cytoplasm | - | DGA1 [YOR245C] | -
TAG lipase (1-18:1, 2-16:1, 3-18:0), lipid particle | triglyceride (1-18:1, 2-16:1, 3-18:0) + H2O -> H+ + stearate + diglyceride (1-18:1, 2-16:1) | cytoplasm | - | LDH1 [YBR204C] or TGL4 [YKR089C] or TGL3 [YMR313C] or TGL5 [YOR081C] | -
diacylglycerol acyltransferase (1-18:1, 2-16:1, 3-18:1), lipid particle | oleoyl-CoA + diglyceride (1-18:1, 2-16:1) -> CoA + triglyceride (1-18:1, 2-16:1, 3-18:1) | cytoplasm | - | DGA1 [YOR245C] | -
TAG lipase (1-18:1, 2-16:1, 3-18:1), lipid particle | triglyceride (1-18:1, 2-16:1, 3-18:1) + H2O -> H+ + oleate + diglyceride (1-18:1, 2-16:1) | cytoplasm | - | LDH1 [YBR204C] or TGL4 [YKR089C] or TGL3 [YMR313C] or TGL5 [YOR081C] | -
diacylglycerol acyltransferase (1-18:1, 2-18:1, 3-16:0), lipid particle | palmitoyl-CoA + diglyceride (1-18:1, 2-18:1) -> CoA + triglyceride (1-18:1, 2-18:1, 3-16:0) | cytoplasm | - | DGA1 [YOR245C] | -
TAG lipase (1-18:1, 2-18:1, 3-16:0), lipid particle | triglyceride (1-18:1, 2-18:1, 3-16:0) + H2O -> H+ + palmitate + diglyceride (1-18:1, 2-18:1) | cytoplasm | - | LDH1 [YBR204C] or TGL4 [YKR089C] or TGL3 [YMR313C] or TGL5 [YOR081C] | -
diacylglycerol acyltransferase (1-18:1, 2-18:1, 3-16:1), lipid particle | palmitoleoyl-CoA(4-) + diglyceride (1-18:1, 2-18:1) -> CoA + triglyceride (1-18:1, 2-18:1, 3-16:1) | cytoplasm | - | DGA1 [YOR245C] | -
TAG lipase (1-18:1, 2-18:1, 3-16:1), lipid particle | triglyceride (1-18:1, 2-18:1, 3-16:1) + H2O -> H+ + palmitoleate + diglyceride (1-18:1, 2-18:1) | cytoplasm | - | LDH1 [YBR204C] or TGL4 [YKR089C] or TGL3 [YMR313C] or TGL5 [YOR081C] | -
diacylglycerol acyltransferase (1-18:1, 2-18:1, 3-18:0), lipid particle | stearoyl-CoA + diglyceride (1-18:1, 2-18:1) -> CoA + triglyceride (1-18:1, 2-18:1, 3-18:0) | cytoplasm | - | DGA1 [YOR245C] | -
TAG lipase (1-18:1, 2-18:1, 3-18:0), lipid particle | triglyceride (1-18:1, 2-18:1, 3-18:0) + H2O -> H+ + stearate + diglyceride (1-18:1, 2-18:1) | cytoplasm | - | LDH1 [YBR204C] or TGL4 [YKR089C] or TGL3 [YMR313C] or TGL5 [YOR081C] | -
diacylglycerol acyltransferase (1-18:1, 2-18:1, 3-18:1), lipid particle | oleoyl-CoA + diglyceride (1-18:1, 2-18:1) -> CoA + triglyceride (1-18:1, 2-18:1, 3-18:1) | cytoplasm | - | DGA1 [YOR245C] | -
TAG lipase (1-18:1, 2-18:1, 3-18:1), lipid particle | triglyceride (1-18:1, 2-18:1, 3-18:1) + H2O -> H+ + oleate + diglyceride (1-18:1, 2-18:1) | cytoplasm | - | LDH1 [YBR204C] or TGL4 [YKR089C] or TGL3 [YMR313C] or TGL5 [YOR081C] | -
DGPP phosphatase (1-16:0, 2-16:1), vacuolar membrane | H2O + 1,2-diacylglycerol 3-diphosphate (1-16:0, 2-16:1) -> phosphatidate (1-16:0, 2-16:1) + phosphate + 2 H+ | cytoplasm | - | DPP1 [YDR284C] | -
PA kinase (1-16:0, 2-16:1), vacuolar membrane | phosphatidate (1-16:0, 2-16:1) + H+ + ATP <-> ADP + 1,2-diacylglycerol 3-diphosphate (1-16:0, 2-16:1) | cytoplasm | - | - | -
DGPP phosphatase (1-16:1, 2-16:1), vacuolar membrane | H2O + 1,2-diacylglycerol 3-diphosphate (1-16:1, 2-16:1) -> phosphate + phosphatidate (1-16:1, 2-16:1) + 2 H+ | cytoplasm | - | DPP1 [YDR284C] | -
PA kinase (1-16:1, 2-16:1), vacuolar membrane | phosphatidate (1-16:1, 2-16:1) + H+ + ATP <-> ADP + 1,2-diacylglycerol 3-diphosphate (1-16:1, 2-16:1) | cytoplasm | - | - | -
DGPP phosphatase (1-18:0, 2-16:1), vacuolar membrane | H2O + 1,2-diacylglycerol 3-diphosphate (1-18:0, 2-16:1) -> phosphate + phosphatidate (1-18:0, 2-16:1) + 2 H+ | cytoplasm | - | DPP1 [YDR284C] | -
PA kinase (1-18:0, 2-16:1), vacuolar membrane | phosphatidate (1-18:0, 2-16:1) + H+ + ATP <-> ADP + 1,2-diacylglycerol 3-diphosphate (1-18:0, 2-16:1) | cytoplasm | - | - | -
DGPP phosphatase (1-18:1, 2-16:1), vacuolar membrane | H2O + 1,2-diacylglycerol 3-diphosphate (1-18:1, 2-16:1) -> phosphate + phosphatidate (1-18:1, 2-16:1) + 2 H+ | cytoplasm | - | DPP1 [YDR284C] | -
PA kinase (1-18:1, 2-16:1), vacuolar membrane | phosphatidate (1-18:1, 2-16:1) + H+ + ATP <-> ADP + 1,2-diacylglycerol 3-diphosphate (1-18:1, 2-16:1) | cytoplasm | - | - | -
DGPP phosphatase (1-16:0, 2-18:1), vacuolar membrane | H2O + 1,2-diacylglycerol 3-diphosphate (1-16:0, 2-18:1) -> phosphate + phosphatidate (1-16:0, 2-18:1) + 2 H+ | cytoplasm | - | DPP1 [YDR284C] | -
PA kinase (1-16:0, 2-18:1), vacuolar membrane | phosphatidate (1-16:0, 2-18:1) + H+ + ATP <-> ADP + 1,2-diacylglycerol 3-diphosphate (1-16:0, 2-18:1) | cytoplasm | - | - | -
DGPP phosphatase (1-16:1, 2-18:1), vacuolar membrane | H2O + 1,2-diacylglycerol 3-diphosphate (1-16:1, 2-18:1) -> phosphate + phosphatidate (1-16:1, 2-18:1) + 2 H+ | cytoplasm | - | DPP1 [YDR284C] | -
PA kinase (1-16:1, 2-18:1), vacuolar membrane | phosphatidate (1-16:1, 2-18:1) + H+ + ATP <-> ADP + 1,2-diacylglycerol 3-diphosphate (1-16:1, 2-18:1) | cytoplasm | - | - | -
DGPP phosphatase (1-18:0, 2-18:1), vacuolar membrane | H2O + 1,2-diacylglycerol 3-diphosphate (1-18:0, 2-18:1) -> phosphate + phosphatidate (1-18:0, 2-18:1) + 2 H+ | cytoplasm | - | DPP1 [YDR284C] | -
PA kinase (1-18:0, 2-18:1), vacuolar membrane | phosphatidate (1-18:0, 2-18:1) + H+ + ATP <-> ADP + 1,2-diacylglycerol 3-diphosphate (1-18:0, 2-18:1) | cytoplasm | - | - | -
DGPP phosphatase (1-18:1, 2-18:1), vacuolar membrane | H2O + 1,2-diacylglycerol 3-diphosphate (1-18:1, 2-18:1) -> phosphate + phosphatidate (1-18:1, 2-18:1) + 2 H+ | cytoplasm | - | DPP1 [YDR284C] | -
PA kinase (1-18:1, 2-18:1), vacuolar membrane | phosphatidate (1-18:1, 2-18:1) + H+ + ATP <-> ADP + 1,2-diacylglycerol 3-diphosphate (1-18:1, 2-18:1) | cytoplasm | - | - | -
DGPP phosphatase (1-16:0, 2-16:1), Golgi membrane | H2O + 1,2-diacylglycerol 3-diphosphate (1-16:0, 2-16:1) -> phosphatidate (1-16:0, 2-16:1) + phosphate + 2 H+ | cytoplasm | - | LPP1 [YDR503C] | -
PA kinase (1-16:0, 2-16:1), Golgi membrane | phosphatidate (1-16:0, 2-16:1) + H+ + ATP <-> ADP + 1,2-diacylglycerol 3-diphosphate (1-16:0, 2-16:1) | cytoplasm | - | - | -
DGPP phosphatase (1-16:1, 2-16:1), Golgi membrane | H2O + 1,2-diacylglycerol 3-diphosphate (1-16:1, 2-16:1) -> phosphate + phosphatidate (1-16:1, 2-16:1) + 2 H+ | cytoplasm | - | LPP1 [YDR503C] | -
PA kinase (1-16:1, 2-16:1), Golgi membrane | phosphatidate (1-16:1, 2-16:1) + H+ + ATP <-> ADP + 1,2-diacylglycerol 3-diphosphate (1-16:1, 2-16:1) | cytoplasm | - | - | -
DGPP phosphatase (1-18:0, 2-16:1), Golgi membrane | H2O + 1,2-diacylglycerol 3-diphosphate (1-18:0, 2-16:1) -> phosphate + phosphatidate (1-18:0, 2-16:1) + 2 H+ | cytoplasm | - | LPP1 [YDR503C] | -
PA kinase (1-18:0, 2-16:1), Golgi membrane | phosphatidate (1-18:0, 2-16:1) + H+ + ATP <-> ADP + 1,2-diacylglycerol 3-diphosphate (1-18:0, 2-16:1) | cytoplasm | - | - | -
DGPP phosphatase (1-18:1, 2-16:1), Golgi membrane | H2O + 1,2-diacylglycerol 3-diphosphate (1-18:1, 2-16:1) -> phosphate + phosphatidate (1-18:1, 2-16:1) + 2 H+ | cytoplasm | - | LPP1 [YDR503C] | -
PA kinase (1-18:1, 2-16:1), Golgi membrane | phosphatidate (1-18:1, 2-16:1) + H+ + ATP <-> ADP + 1,2-diacylglycerol 3-diphosphate (1-18:1, 2-16:1) | cytoplasm | - | - | -
DGPP phosphatase (1-16:0, 2-18:1), Golgi membrane | H2O + 1,2-diacylglycerol 3-diphosphate (1-16:0, 2-18:1) -> phosphate + phosphatidate (1-16:0, 2-18:1) + 2 H+ | cytoplasm | - | LPP1 [YDR503C] | -
PA kinase (1-16:0, 2-18:1), Golgi membrane | phosphatidate (1-16:0, 2-18:1) + H+ + ATP <-> ADP + 1,2-diacylglycerol 3-diphosphate (1-16:0, 2-18:1) | cytoplasm | - | - | -
DGPP phosphatase (1-16:1, 2-18:1), Golgi membrane | H2O + 1,2-diacylglycerol 3-diphosphate (1-16:1, 2-18:1) -> phosphate + phosphatidate (1-16:1, 2-18:1) + 2 H+ | cytoplasm | - | LPP1 [YDR503C] | -
PA kinase (1-16:1, 2-18:1), Golgi membrane | phosphatidate (1-16:1, 2-18:1) + H+ + ATP <-> ADP + 1,2-diacylglycerol 3-diphosphate (1-16:1, 2-18:1) | cytoplasm | - | - | -
DGPP phosphatase (1-18:0, 2-18:1), Golgi membrane | H2O + 1,2-diacylglycerol 3-diphosphate (1-18:0, 2-18:1) -> phosphate + phosphatidate (1-18:0, 2-18:1) + 2 H+ | cytoplasm | - | LPP1 [YDR503C] | -
PA kinase (1-18:0, 2-18:1), Golgi membrane | phosphatidate (1-18:0, 2-18:1) + H+ + ATP <-> ADP + 1,2-diacylglycerol 3-diphosphate (1-18:0, 2-18:1) | cytoplasm | - | - | -
DGPP phosphatase (1-18:1, 2-18:1), Golgi membrane | H2O + 1,2-diacylglycerol 3-diphosphate (1-18:1, 2-18:1) -> phosphate + phosphatidate (1-18:1, 2-18:1) + 2 H+ | cytoplasm | - | LPP1 [YDR503C] | -
PA kinase (1-18:1, 2-18:1), Golgi membrane | phosphatidate (1-18:1, 2-18:1) + H+ + ATP <-> ADP + 1,2-diacylglycerol 3-diphosphate (1-18:1, 2-18:1) | cytoplasm | - | - | -